A KEGG organism pathway
Organism: Bradyrhizobium genosp. A (Prokaryotes > Bacteria > Alphaproteobacteria > Bradyrhizobium)
Derived from the reference map by orthology, which does not show that the pathway is active here.
Only part of this genome's gene assignments is listed here.

[Reaction sequence 1 (genes listed for only part of it)]
Step 1: 5-Phospho-alpha-D-ribose 1-diphosphate + L-Glutamine => 5-Phosphoribosylamine. 5-Phosphoribosylamine + Diphosphate + L-Glutamate <=> L-Glutamine + 5-Phospho-alpha-D-ribose 1-diphosphate + H2O (R01072, EC 2.4.2.14). Catalysed by amidophosphoribosyltransferase: purF (ACP2YP_17820).
Step 2: 5-Phosphoribosylamine => 5'-Phosphoribosylglycinamide. ATP + 5-Phosphoribosylamine + Glycine <=> ADP + Orthophosphate + 5'-Phosphoribosylglycinamide (R04144, EC 6.3.4.13). Catalysed by phosphoribosylamine---glycine ligase: purD (ACP2YP_06355).
Step 3: 5'-Phosphoribosylglycinamide => 5'-Phosphoribosyl-N-formylglycinamide. 10-Formyltetrahydrofolate + 5'-Phosphoribosylglycinamide <=> Tetrahydrofolate + 5'-Phosphoribosyl-N-formylglycinamide (R04325, EC 2.1.2.2). Catalysed by phosphoribosylglycinamide formyltransferase 1: purN (ACP2YP_18110).
Step 4: 5'-Phosphoribosyl-N-formylglycinamide => 2-(Formamido)-N1-(5'-phosphoribosyl)acetamidine. ATP + 5'-Phosphoribosyl-N-formylglycinamide + L-Glutamine + H2O <=> ADP + Orthophosphate + 2-(Formamido)-N1-(5'-phosphoribosyl)acetamidine + L-Glutamate (R04463, EC 6.3.5.3). Catalysed by phosphoribosylformylglycinamidine synthase subunit PurS: purS (ACP2YP_26405); phosphoribosylformylglycinamidine synthase subunit PurQ / glutaminase: purQ (ACP2YP_26390); phosphoribosylformylglycinamidine synthase subunit PurL: purL (ACP2YP_26380).
Step 5: 2-(Formamido)-N1-(5'-phosphoribosyl)acetamidine => Aminoimidazole ribotide. ATP + 2-(Formamido)-N1-(5'-phosphoribosyl)acetamidine <=> ADP + Orthophosphate + Aminoimidazole ribotide (R04208, EC 6.3.3.1). Catalysed by phosphoribosylformylglycinamidine cyclo-ligase: purM (ACP2YP_18105).
Step 6: Aminoimidazole ribotide => 5-Carboxyamino-1-(5-phospho-D-ribosyl)imidazole. Reaction R07404.
Step 7: 5-Carboxyamino-1-(5-phospho-D-ribosyl)imidazole <=> 1-(5-Phospho-D-ribosyl)-5-amino-4-imidazolecarboxylate. Reaction R07405.
Step 8: 1-(5-Phospho-D-ribosyl)-5-amino-4-imidazolecarboxylate <=> 1-(5'-Phosphoribosyl)-5-amino-4-(N-succinocarboxamide)-imidazole. Reaction R04591.
Step 9: 1-(5'-Phosphoribosyl)-5-amino-4-(N-succinocarboxamide)-imidazole <=> 1-(5'-Phosphoribosyl)-5-amino-4-imidazolecarboxamide. 1-(5'-Phosphoribosyl)-5-amino-4-(N-succinocarboxamide)-imidazole <=> Fumarate + 1-(5'-Phosphoribosyl)-5-amino-4-imidazolecarboxamide (R04559, EC 4.3.2.2). Catalysed by adenylosuccinate lyase: purB (ACP2YP_26420).
Step 10: 1-(5'-Phosphoribosyl)-5-amino-4-imidazolecarboxamide => 1-(5'-Phosphoribosyl)-5-formamido-4-imidazolecarboxamide. 10-Formyltetrahydrofolate + 1-(5'-Phosphoribosyl)-5-amino-4-imidazolecarboxamide <=> Tetrahydrofolate + 1-(5'-Phosphoribosyl)-5-formamido-4-imidazolecarboxamide (R04560, EC 2.1.2.3). Catalysed by phosphoribosylaminoimidazolecarboxamide formyltransferase / IMP cyclohydrolase: purH (ACP2YP_01630).
Step 11: 1-(5'-Phosphoribosyl)-5-formamido-4-imidazolecarboxamide <=> IMP. IMP + H2O <=> 1-(5'-Phosphoribosyl)-5-formamido-4-imidazolecarboxamide (R01127, EC 3.5.4.10). Catalysed by phosphoribosylaminoimidazolecarboxamide formyltransferase / IMP cyclohydrolase: purH.

[Reaction sequence 2 (genes listed for only part of it)]
Step 1: IMP => N6-(1,2-Dicarboxyethyl)-AMP. Reaction R01135.
Step 2: N6-(1,2-Dicarboxyethyl)-AMP => AMP. N6-(1,2-Dicarboxyethyl)-AMP <=> Fumarate + AMP (R01083, EC 4.3.2.2). Catalysed by adenylosuccinate lyase: purB.
Step 3: AMP <=> ADP. Reaction R00127 or R00333.
Step 4: ADP <=> ATP. ATP + NDP <=> ADP + Nucleoside triphosphate (R00331, EC 2.7.4.6). Catalysed by nucleoside-diphosphate kinase: ndk (ACP2YP_18075).

[Reaction sequence 3 (genes listed for only part of it)]
Step 1: IMP => Xanthosine 5'-phosphate. Reaction R01130.
Step 2: Xanthosine 5'-phosphate => GMP. Reaction R01230 or R01231.
Step 3: GMP <=> GDP. ATP + GMP <=> ADP + GDP (R00332, EC 2.7.4.8). Catalysed by guanylate kinase: gmk (ACP2YP_17945).
Step 4: GDP <=> GTP. ATP + GDP <=> ADP + GTP (R00330, EC 2.7.4.6). Catalysed by nucleoside-diphosphate kinase: ndk.

[Further reactions]
IMP => Inosine. IMP + H2O <=> Inosine + Orthophosphate (R01126, EC 3.1.3.5). Catalysed by 5'/3'-nucleotidase: surE (ACP2YP_21170).
AMP => Adenosine. AMP + H2O <=> Adenosine + Orthophosphate (R00183, EC 3.1.3.5). Catalysed by 5'/3'-nucleotidase: surE.
5-Hydroxy-2-oxo-4-ureido-2,5-dihydro-1H-imidazole-5-carboxylate => (S)-Allantoin. 5-Hydroxy-2-oxo-4-ureido-2,5-dihydro-1H-imidazole-5-carboxylate <=> (S)-Allantoin + CO2 (R06604, EC 4.1.1.97). Catalysed by 2-oxo-4-hydroxy-4-carboxy-5-ureidoimidazoline decarboxylase: uraD (ACP2YP_28445).
(S)-Allantoin <=> Allantoate. (S)-Allantoin + H2O <=> Allantoate (R02425, EC 3.5.2.5). Catalysed by allantoinase: puuE (ACP2YP_28450).
GMP => Guanosine. GMP + H2O <=> Guanosine + Orthophosphate (R01227, EC 3.1.3.5). Catalysed by 5'/3'-nucleotidase: surE.
D-Ribose 5-phosphate => 5-Phospho-alpha-D-ribose 1-diphosphate. ATP + D-Ribose 5-phosphate <=> AMP + 5-Phospho-alpha-D-ribose 1-diphosphate (R01049, EC 2.7.6.1). Catalysed by ribose-phosphate pyrophosphokinase: ACP2YP_06600.
dADP <=> dATP. ATP + dADP <=> ADP + dATP (R01137, EC 2.7.4.6). Catalysed by nucleoside-diphosphate kinase: ndk.
dAMP <=> Deoxyadenosine. dAMP + H2O <=> Deoxyadenosine + Orthophosphate (R02088, EC 3.1.3.5, 3.1.3.89). Catalysed by 5'/3'-nucleotidase: surE; 5'-nucleotidase: ACP2YP_10475.
Xanthine => Xanthosine 5'-phosphate. Xanthosine 5'-phosphate + Diphosphate <=> Xanthine + 5-Phospho-alpha-D-ribose 1-diphosphate (R02142, EC 2.4.2.22). Catalysed by xanthine phosphoribosyltransferase: gpt (ACP2YP_25770).
Xanthosine 5'-phosphate => Xanthosine. Xanthosine 5'-phosphate + H2O <=> Xanthosine + Orthophosphate (R02719, EC 3.1.3.5). Catalysed by 5'/3'-nucleotidase: surE.
Urea => HCO3- + Ammonia. Urea + 2 H2O <=> HCO3- + 2 Ammonia (R13420, EC 3.5.1.5). Catalysed by urease subunit alpha: ureC (ACP2YP_35880).
ATP => AMP. ATP + H2O <=> AMP + Diphosphate (R00087, EC 3.6.1.9). Catalysed by nucleoside triphosphate diphosphatase: mazG (ACP2YP_19910).
ATP => 3',5'-Cyclic AMP. ATP <=> 3',5'-Cyclic AMP + Diphosphate (R00089, EC 4.6.1.1). Catalysed by adenylate cyclase: ACP2YP_13420.
Guanine => GMP. GMP + Diphosphate <=> Guanine + 5-Phospho-alpha-D-ribose 1-diphosphate (R01229, EC 2.4.2.22). Catalysed by xanthine phosphoribosyltransferase: gpt.
dGDP <=> dGTP. ATP + dGDP <=> ADP + dGTP (R01857, EC 2.7.4.6). Catalysed by nucleoside-diphosphate kinase: ndk.
dGTP => dGMP. dGTP + H2O <=> dGMP + Diphosphate (R01855, EC 3.6.1.-). Catalysed by XTP/dITP diphosphohydrolase: rdgB (ACP2YP_01195).
dGMP <=> Deoxyguanosine. dGMP + H2O <=> Deoxyguanosine + Orthophosphate (R01968, EC 3.1.3.5, 3.1.3.89). Catalysed by 5'/3'-nucleotidase: surE; 5'-nucleotidase: ACP2YP_10475.
dGMP <=> dGDP. ATP + dGMP <=> ADP + dGDP (R02090, EC 2.7.4.8). Catalysed by guanylate kinase: gmk.
N6-Succino-2-amino-2'-deoxyadenylate => dZMP. N6-Succino-2-amino-2'-deoxyadenylate <=> dZMP + Fumarate (R12851, EC 4.3.2.2). Catalysed by adenylosuccinate lyase: purB.
dZMP => dZDP. dZMP + ATP <=> dZDP + ADP (R12852, EC 2.7.4.8). Catalysed by guanylate kinase: gmk.
dZDP => dZTP. dZDP + ATP <=> dZTP + ADP (R12853, EC 2.7.4.6). Catalysed by nucleoside-diphosphate kinase: ndk.
GTP => GMP. GTP + H2O <=> GMP + Diphosphate (R00426, EC 3.6.1.9). Catalysed by nucleoside triphosphate diphosphatase: mazG.
GTP => 3',5'-Cyclic GMP. GTP <=> 3',5'-Cyclic GMP + Diphosphate (R00434, EC 4.6.1.1). Catalysed by adenylate cyclase: ACP2YP_13420.
IDP <=> ITP. ATP + IDP <=> ADP + ITP (R00722, EC 2.7.4.6). Catalysed by nucleoside-diphosphate kinase: ndk.
ITP => IMP. ITP + H2O <=> IMP + Diphosphate (R00720, EC 3.6.1.66). Catalysed by XTP/dITP diphosphohydrolase: rdgB; nucleoside triphosphate diphosphatase: mazG.
alpha-D-Ribose 1-phosphate <=> D-Ribose 5-phosphate (R01057, EC 5.4.2.2). Catalysed by phosphoglucomutase: pgm (ACP2YP_09455).
XTP => Xanthosine 5'-phosphate. XTP + H2O <=> Xanthosine 5'-phosphate + Diphosphate (R02720, EC 3.6.1.66). Catalysed by XTP/dITP diphosphohydrolase: rdgB.
dIDP <=> dITP. ATP + dIDP <=> ADP + dITP (R03530, EC 2.7.4.6). Catalysed by nucleoside-diphosphate kinase: ndk.
dITP => 2'-Deoxyinosine 5'-phosphate. dITP + H2O <=> 2'-Deoxyinosine 5'-phosphate + Diphosphate (R03531, EC 3.6.1.66). Catalysed by XTP/dITP diphosphohydrolase: rdgB.
3'-AMP => Adenosine. 3'-AMP + H2O <=> Adenosine + Orthophosphate (R01562, EC 3.1.3.6). Catalysed by 5'/3'-nucleotidase: surE.
Guanosine 3'-phosphate => Guanosine. Guanosine 3'-phosphate + H2O <=> Guanosine + Orthophosphate (R02148, EC 3.1.3.6). Catalysed by 5'/3'-nucleotidase: surE.
Sulfate => Adenylyl sulfate. ATP + Sulfate <=> Diphosphate + Adenylyl sulfate (R00529, EC 2.7.7.4). Catalysed by bifunctional enzyme CysN/CysC: cysN (ACP2YP_27805), cysN (ACP2YP_34605), cysC (ACP2YP_35795); sulfate adenylyltransferase subunit 2: cysD (ACP2YP_27800), cysD (ACP2YP_34600), cysD (ACP2YP_35790).
Adenylyl sulfate => 3'-Phosphoadenylyl sulfate. ATP + Adenylyl sulfate <=> ADP + 3'-Phosphoadenylyl sulfate (R00509, EC 2.7.1.25). Catalysed by bifunctional enzyme CysN/CysC: cysN, cysC.

The pathway described above: Purine metabolism - Bradyrhizobium genosp. A
KEGG pathway bgea00230
Class: Metabolism > Nucleotide metabolism

[Modules complete in this genome]
De novo purine biosynthesis, PRPP + glutamine => IMP (M00048)
Adenine ribonucleotide biosynthesis, IMP => ADP,ATP (M00049)
PRPP biosynthesis, ribose-5P => PRPP (M00005)
